Fatty acid synthesis in Bacteroides dorei DSM 17855
Subsystem of AGORA 1.03 Bacteroides dorei DSM 17855, a genome-scale metabolic model of Bacteroides dorei DSM 17855. It holds 117 reactions and 17 genes.

1. 2-methylpropionyl-ACPmalonyl-[acyl-carrier-protein] C-acyltransferase (decarboxylating)
   2-methylpropionyl-ACP,isobutyryl-ACP + H+ + Malonyl-[acyl-carrier protein] → 4-methyl-3-oxo-pentanoyl-ACP + acyl carrier protein + CO2  (cytosol)
   Genes: (483217.6.peg.1882 and 483217.6.peg.1884 and 483217.6.peg.3) or (483217.6.peg.1919 and 483217.6.peg.3)

2. 4-methyl-3-oxo-pentanoyl-ACPNADP+ oxidoreductase
   4-methyl-3-oxo-pentanoyl-ACP + H+ + NADPH ⇌ 4-methyl-3-hydroxy-pentanoyl-ACP + NADP+  (cytosol)
   Genes: 483217.6.peg.1015 or 483217.6.peg.1875 or 483217.6.peg.1885 or 483217.6.peg.46

3. 4-methyl-3-hydroxy-pentanoyl-ACP hydro-lyase
   4-methyl-3-hydroxy-pentanoyl-ACP → 4-methyl-trans-pent-2-enoyl-ACP + H2O  (cytosol)
   Genes: 483217.6.peg.464

4. 4-methyl-trans-pent-2-enoyl-ACPNAD+ oxidoreductase (A-specific)
   4-methyl-trans-pent-2-enoyl-ACP + H+ + NADH → 4-methyl-pentanoyl-ACP + NAD+  (cytosol)
   Genes: 483217.6.peg.2671

5. 4-methyl-pentanoyl-ACPmalonyl-[acyl-carrier-protein] C-acyltransferase (decarboxylating)
   4-methyl-pentanoyl-ACP + H+ + Malonyl-[acyl-carrier protein] → 6-methyl-3-oxo-heptanoyl-ACP + acyl carrier protein + CO2  (cytosol)
   Genes: (483217.6.peg.1882 and 483217.6.peg.1884 and 483217.6.peg.3) or (483217.6.peg.1919 and 483217.6.peg.3)

6. 6-methyl-3-oxo-heptanoyl-ACPNADP+ oxidoreductase
   6-methyl-3-oxo-heptanoyl-ACP + H+ + NADPH ⇌ 6-methyl-3-hydroxy-heptanoyl-ACP + NADP+  (cytosol)
   Genes: 483217.6.peg.1015 or 483217.6.peg.1875 or 483217.6.peg.1885 or 483217.6.peg.46

7. 6-methyl-3-hydroxy-heptanoyl-ACP hydro-lyase
   6-methyl-3-hydroxy-heptanoyl-ACP → 6-methyl-trans-hept-2-enoyl-ACP + H2O  (cytosol)
   Genes: 483217.6.peg.464

8. 6-methyl-trans-hept-2-enoyl-ACPNAD+ oxidoreductase (A-specific)
   6-methyl-trans-hept-2-enoyl-ACP + H+ + NADH → 6-methyl-heptanoyl-ACP + NAD+  (cytosol)
   Genes: 483217.6.peg.2671

9. 6-methyl-heptanoyl-ACPmalonyl-[acyl-carrier-protein] C-acyltransferase (decarboxylating)
   6-methyl-heptanoyl-ACP + H+ + Malonyl-[acyl-carrier protein] → 8-methyl-3-oxo-nonanoyl-ACP + acyl carrier protein + CO2  (cytosol)
   Genes: (483217.6.peg.1882 and 483217.6.peg.1884 and 483217.6.peg.3) or (483217.6.peg.1919 and 483217.6.peg.3)

10. 8-methyl-3-oxo-nonanoyl-ACPNADP+ oxidoreductase
   8-methyl-3-oxo-nonanoyl-ACP + H+ + NADPH ⇌ 8-methyl-3-hydroxy-nonanoyl-ACP + NADP+  (cytosol)
   Genes: 483217.6.peg.1015 or 483217.6.peg.1875 or 483217.6.peg.1885 or 483217.6.peg.46

11. 8-methyl-3-hydroxy-nonanoyl-ACP hydro-lyase
   8-methyl-3-hydroxy-nonanoyl-ACP → 8-methyl-trans-non-2-enoyl-ACP + H2O  (cytosol)
   Genes: 483217.6.peg.464

12. 8-methyl-trans-non-2-enoyl-ACPNAD+ oxidoreductase (A-specific)
   8-methyl-trans-non-2-enoyl-ACP + H+ + NADH → 8-methyl-nonanoyl-ACP + NAD+  (cytosol)
   Genes: 483217.6.peg.2671

13. 8-methyl-nonanoyl-ACPmalonyl-[acyl-carrier-protein] C-acyltransferase (decarboxylating)
   8-methyl-nonanoyl-ACP + H+ + Malonyl-[acyl-carrier protein] → 10-methyl-3-oxo-undecanoyl-ACP + acyl carrier protein + CO2  (cytosol)
   Genes: (483217.6.peg.1882 and 483217.6.peg.1884 and 483217.6.peg.3) or (483217.6.peg.1919 and 483217.6.peg.3)

14. 10-methyl-3-oxo-undecanoyl-ACPNADP+ oxidoreductase
   10-methyl-3-oxo-undecanoyl-ACP + H+ + NADPH ⇌ 10-methyl-3-hydroxy-undecanoyl-ACP + NADP+  (cytosol)
   Genes: 483217.6.peg.1015 or 483217.6.peg.1875 or 483217.6.peg.1885 or 483217.6.peg.46

15. 10-methyl-3-hydroxy-undecanoyl-ACP hydro-lyase
   10-methyl-3-hydroxy-undecanoyl-ACP → 10-methyl-trans-undec-2-enoyl-ACP + H2O  (cytosol)
   Genes: 483217.6.peg.464

16. 10-methyl-trans-undec-2-enoyl-ACPNAD+ oxidoreductase (A-specific)
   10-methyl-trans-undec-2-enoyl-ACP + H+ + NADH → 10-methyl-undecanoyl-ACP + NAD+  (cytosol)
   Genes: 483217.6.peg.2671

17. 10-methyl-undecanoyl-ACPmalonyl-[acyl-carrier-protein] C-acyltransferase (decarboxylating)
   10-methyl-undecanoyl-ACP + H+ + Malonyl-[acyl-carrier protein] → 12-methyl-3-oxo-tridecanoyl-ACP + acyl carrier protein + CO2  (cytosol)
   Genes: (483217.6.peg.1882 and 483217.6.peg.1884 and 483217.6.peg.3) or (483217.6.peg.1919 and 483217.6.peg.3)

18. 12-methyl-3-oxo-tridecanoyl-ACPNADP+ oxidoreductase
   12-methyl-3-oxo-tridecanoyl-ACP + H+ + NADPH ⇌ 12-methyl-3-hydroxy-tridecanoyl-ACP + NADP+  (cytosol)
   Genes: 483217.6.peg.1015 or 483217.6.peg.1875 or 483217.6.peg.1885 or 483217.6.peg.46

19. 12-methyl-3-hydroxy-tridecanoyl-ACP hydro-lyase
   12-methyl-3-hydroxy-tridecanoyl-ACP → 12-methyl-trans-tridec-2-enoyl-ACP + H2O  (cytosol)
   Genes: 483217.6.peg.464

20. 12-methyl-trans-tridec-2-enoyl-ACPNAD+ oxidoreductase (A-specific)
   12-methyl-trans-tridec-2-enoyl-ACP + H+ + NADH → 12-methyl-tridecanoyl-ACP + NAD+  (cytosol)
   Genes: 483217.6.peg.2671

21. 12-methyl-tridecanoyl-ACPmalonyl-[acyl-carrier-protein] C-acyltransferase (decarboxylating)
   12-methyl-tridecanoyl-ACP + H+ + Malonyl-[acyl-carrier protein] → 14-methyl-3-oxo-pentadecanoyl-ACP + acyl carrier protein + CO2  (cytosol)
   Genes: (483217.6.peg.1882 and 483217.6.peg.1884 and 483217.6.peg.3) or (483217.6.peg.1919 and 483217.6.peg.3)

22. 14-methyl-3-oxo-pentadecanoyl-ACPNADP+ oxidoreductase
   14-methyl-3-oxo-pentadecanoyl-ACP + H+ + NADPH ⇌ 14-methyl-3-hydroxy-pentadecanoyl-ACP + NADP+  (cytosol)
   Genes: 483217.6.peg.1015 or 483217.6.peg.1875 or 483217.6.peg.1885 or 483217.6.peg.46

23. 14-methyl-3-hydroxy-pentadecanoyl-ACP hydro-lyase
   14-methyl-3-hydroxy-pentadecanoyl-ACP → 14-methyl-trans-pentadec-2-enoyl-ACP + H2O  (cytosol)
   Genes: 483217.6.peg.464

24. 14-methyl-trans-pentadec-2-enoyl-ACPNAD+ oxidoreductase (A-specific)
   14-methyl-trans-pentadec-2-enoyl-ACP + H+ + NADH → 14-methyl-pentadecanoyl-ACP + NAD+  (cytosol)
   Genes: 483217.6.peg.2671

25. acyl-[acyl-carrier-protein] synthetase  (n-C12:0), EC 6.2.1.
   acyl carrier protein + ATP + laurate → AMP + Dodecanoyl-ACP (n-C12:0ACP) + Diphosphate  (cytosol)

26. 3-oxoacyl-[acyl-carrier-protein] synthase (n-C14:0), EC 2.3.1.86
   Dodecanoyl-ACP (n-C12:0ACP) + H+ + Malonyl-[acyl-carrier protein] → 3-Oxotetradecanoyl-[acyl-carrier protein] + acyl carrier protein + CO2  (cytosol)
   Genes: (483217.6.peg.1876 and 483217.6.peg.1882 and 483217.6.peg.1884 and 483217.6.peg.3) or (483217.6.peg.1919 and 483217.6.peg.3)

27. 3-oxoacyl-[acyl-carrier-protein] reductase (n-C14:0), EC 1.1.1.100, 2.3.1.-, 2.3.1.85
   3-Oxotetradecanoyl-[acyl-carrier protein] + H+ + NADPH ⇌ (R)-3-Hydroxytetradecanoyl-[acyl-carrier protein] + NADP+  (cytosol)
   Genes: 483217.6.peg.1015 or 483217.6.peg.1875 or 483217.6.peg.1885 or 483217.6.peg.46

28. 3-hydroxyacyl-[acyl-carrier-protein] dehydratase (n-C14:0), EC 2.3.1.-, 2.3.1.85, 2.3.1.86
   (R)-3-Hydroxytetradecanoyl-[acyl-carrier protein] → H2O + trans-Tetradec-2-enoyl-[acyl-carrier protein]  (cytosol)
   Genes: 483217.6.peg.464

29. enoyl-[acyl-carrier-protein] reductase (NADH) (n-C14:0), EC 2.3.1.-
   H+ + NADH + trans-Tetradec-2-enoyl-[acyl-carrier protein] → Myristoyl-ACP (n-C14:0ACP) + NAD+  (cytosol)
   Genes: 483217.6.peg.2671

30. 3-oxoacyl-[acyl-carrier-protein] synthase (n-C16:0), EC 2.3.1.86
   H+ + Malonyl-[acyl-carrier protein] + Myristoyl-ACP (n-C14:0ACP) → 3-Oxohexadecanoyl-[acyl-carrier protein] + acyl carrier protein + CO2  (cytosol)
   Genes: (483217.6.peg.1876 and 483217.6.peg.1882 and 483217.6.peg.1884 and 483217.6.peg.3) or (483217.6.peg.1919 and 483217.6.peg.3)

31. 3-oxoacyl-[acyl-carrier-protein] reductase (n-C16:0), EC 1.1.1.100, 2.3.1.-, 2.3.1.85
   3-Oxohexadecanoyl-[acyl-carrier protein] + H+ + NADPH ⇌ R-3-hydroxypalmitoyl-[acyl-carrier protein] + NADP+  (cytosol)
   Genes: 483217.6.peg.1015 or 483217.6.peg.1875 or 483217.6.peg.1885 or 483217.6.peg.46

32. 3-hydroxyacyl-[acyl-carrier-protein] dehydratase (n-C16:0), EC 2.3.1.-, 2.3.1.85, 2.3.1.86
   R-3-hydroxypalmitoyl-[acyl-carrier protein] → H2O + trans-Hexadec-2-enoyl-[acyl-carrier protein]  (cytosol)
   Genes: 483217.6.peg.464

33. enoyl-[acyl-carrier-protein] reductase (NADH) (n-C16:0), EC 1.3.1.9
   H+ + NADH + trans-Hexadec-2-enoyl-[acyl-carrier protein] → NAD+ + Palmitoyl-ACP (n-C16:0ACP)  (cytosol)
   Genes: 483217.6.peg.2671

34. 3-oxoacyl-[acyl-carrier-protein] synthase (n-C18:0), EC 2.3.1.41
   H+ + Malonyl-[acyl-carrier protein] + Palmitoyl-ACP (n-C16:0ACP) → 3-Oxooctadecanoyl-[acyl-carrier protein] + acyl carrier protein + CO2  (cytosol)
   Genes: (483217.6.peg.1882 and 483217.6.peg.1884 and 483217.6.peg.3) or (483217.6.peg.1919 and 483217.6.peg.3)

35. 3-oxoacyl-[acyl-carrier-protein] reductase (n-C18:0), EC 1.1.1.100
   3-Oxooctadecanoyl-[acyl-carrier protein] + H+ + NADPH ⇌ (R)-3-Hydroxyoctadecanoyl-[acyl-carrier protein] + NADP+  (cytosol)
   Genes: 483217.6.peg.1015 or 483217.6.peg.1875 or 483217.6.peg.1885 or 483217.6.peg.46

36. 3-hydroxyacyl-[acyl-carrier-protein] dehydratase (n-C18:0), EC 2.3.1.-, 4.2.1.-, 4.2.1.61
   (R)-3-Hydroxyoctadecanoyl-[acyl-carrier protein] → H2O + trans-octadec-2-enoyl-[acyl-carrier protein]  (cytosol)
   Genes: 483217.6.peg.464

37. enoyl-[acyl-carrier-protein] reductase (NADH) (n-C18:0), EC 1.3.1.9
   H+ + NADH + trans-octadec-2-enoyl-[acyl-carrier protein] → NAD+ + Octadecanoyl-ACP (n-C18:0ACP)  (cytosol)
   Genes: 483217.6.peg.2671

38. 3-hydroxy-palmetoyl-ACP synthesis
   2 H+ + Malonyl-[acyl-carrier protein] + Myristoyl-ACP (n-C14:0ACP) + NADPH → R-3-hydroxypalmitoyl-[acyl-carrier protein] + acyl carrier protein + CO2 + NADP+  (cytosol)

39. 3-methylbutanoyl-ACPmalonyl-[acyl-carrier-protein] C-acyltransferase (decarboxylating)
   3-methylbutanoyl-ACP,isovaleryl-ACP + H+ + Malonyl-[acyl-carrier protein] → 5-methyl-3-oxo-hexanoyl-ACP + acyl carrier protein + CO2  (cytosol)
   Genes: (483217.6.peg.1882 and 483217.6.peg.1884 and 483217.6.peg.3) or (483217.6.peg.1919 and 483217.6.peg.3)

40. 5-methyl-3-oxo-hexanoyl-ACPNADP+ oxidoreductase
   5-methyl-3-oxo-hexanoyl-ACP + H+ + NADPH ⇌ 5-methyl-3-hydroxy-hexanoyl-ACP + NADP+  (cytosol)
   Genes: 483217.6.peg.1015 or 483217.6.peg.1875 or 483217.6.peg.1885 or 483217.6.peg.46

41. 5-methyl-3-hydroxy-hexanoyl-ACP hydro-lyase
   5-methyl-3-hydroxy-hexanoyl-ACP → 5-methyl-trans-hex-2-enoyl-ACP + H2O  (cytosol)
   Genes: 483217.6.peg.464

42. 5-methyl-trans-hex-2-enoyl-ACPNAD+ oxidoreductase (A-specific)
   5-methyl-trans-hex-2-enoyl-ACP + H+ + NADH → 5-methyl-hexanoyl-ACP + NAD+  (cytosol)
   Genes: 483217.6.peg.2671

43. 5-methyl-hexanoyl-ACPmalonyl-[acyl-carrier-protein] C-acyltransferase (decarboxylating)
   5-methyl-hexanoyl-ACP + H+ + Malonyl-[acyl-carrier protein] → 7-methyl-3-oxo-octanoyl-ACP + acyl carrier protein + CO2  (cytosol)
   Genes: (483217.6.peg.1882 and 483217.6.peg.1884 and 483217.6.peg.3) or (483217.6.peg.1919 and 483217.6.peg.3)

44. 7-methyl-3-oxo-octanoyl-ACPNADP+ oxidoreductase
   7-methyl-3-oxo-octanoyl-ACP + H+ + NADPH ⇌ 7-methyl-3-hydroxy-octanoyl-ACP + NADP+  (cytosol)
   Genes: 483217.6.peg.1015 or 483217.6.peg.1875 or 483217.6.peg.1885 or 483217.6.peg.46

45. 7-methyl-3-hydroxy-octanoyl-ACP hydro-lyase
   7-methyl-3-hydroxy-octanoyl-ACP → 7-methyl-trans-oct-2-enoyl-ACP + H2O  (cytosol)
   Genes: 483217.6.peg.464

46. 7-methyl-trans-oct-2-enoyl-ACPNAD+ oxidoreductase (A-specific)
   7-methyl-trans-oct-2-enoyl-ACP + H+ + NADH → 7-methyl-octanoyl-ACP + NAD+  (cytosol)
   Genes: 483217.6.peg.2671

47. 7-methyl-octanoyl-ACPmalonyl-[acyl-carrier-protein] C-acyltransferase (decarboxylating)
   7-methyl-octanoyl-ACP + H+ + Malonyl-[acyl-carrier protein] → 9-methyl-3-oxo-decanoyl-ACP + acyl carrier protein + CO2  (cytosol)
   Genes: (483217.6.peg.1882 and 483217.6.peg.1884 and 483217.6.peg.3) or (483217.6.peg.1919 and 483217.6.peg.3)

48. 9-methyl-3-oxo-decanoyl-ACPNADP+ oxidoreductase
   9-methyl-3-oxo-decanoyl-ACP + H+ + NADPH ⇌ 9-methyl-3-hydroxy-decanoyl-ACP + NADP+  (cytosol)
   Genes: 483217.6.peg.1015 or 483217.6.peg.1875 or 483217.6.peg.1885 or 483217.6.peg.46

49. 9-methyl-3-hydroxy-decanoyl-ACP hydro-lyase
   9-methyl-3-hydroxy-decanoyl-ACP → 9-methyl-trans-dec-2-enoyl-ACP + H2O  (cytosol)
   Genes: 483217.6.peg.464

50. 9-methyl-trans-dec-2-enoyl-ACPNAD+ oxidoreductase (A-specific)
   9-methyl-trans-dec-2-enoyl-ACP + H+ + NADH → 9-methyl-decanoyl-ACP + NAD+  (cytosol)
   Genes: 483217.6.peg.2671

51. 9-methyl-decanoyl-ACPmalonyl-[acyl-carrier-protein] C-acyltransferase (decarboxylating)
   9-methyl-decanoyl-ACP + H+ + Malonyl-[acyl-carrier protein] → 11-methyl-3-oxo-dodecanoyl-ACP + acyl carrier protein + CO2  (cytosol)
   Genes: (483217.6.peg.1882 and 483217.6.peg.1884 and 483217.6.peg.3) or (483217.6.peg.1919 and 483217.6.peg.3)

52. 11-methyl-3-oxo-dodecanoyl-ACPNADP+ oxidoreductase
   11-methyl-3-oxo-dodecanoyl-ACP + H+ + NADPH ⇌ 11-methyl-3-hydroxy-dodecanoyl-ACP + NADP+  (cytosol)
   Genes: 483217.6.peg.1015 or 483217.6.peg.1875 or 483217.6.peg.1885 or 483217.6.peg.46

53. 11-methyl-3-hydroxy-dodecanoyl-ACP hydro-lyase
   11-methyl-3-hydroxy-dodecanoyl-ACP → 11-methyl-trans-dodec-2-enoyl-ACP + H2O  (cytosol)
   Genes: 483217.6.peg.464

54. 11-methyl-trans-dodec-2-enoyl-ACPNAD+ oxidoreductase (A-specific)
   11-methyl-trans-dodec-2-enoyl-ACP + H+ + NADH → 11-methyl-dodecanoyl-ACP + NAD+  (cytosol)
   Genes: 483217.6.peg.2671

55. 11-methyl-dodecanoyl-ACPmalonyl-[acyl-carrier-protein] C-acyltransferase (decarboxylating)
   11-methyl-dodecanoyl-ACP + H+ + Malonyl-[acyl-carrier protein] → 13-methyl-3-oxo-tetra-decanoyl-ACP + acyl carrier protein + CO2  (cytosol)
   Genes: (483217.6.peg.1882 and 483217.6.peg.1884 and 483217.6.peg.3) or (483217.6.peg.1919 and 483217.6.peg.3)

56. 13-methyl-3-oxo-tetra-decanoyl-ACPNADP+ oxidoreductase
   13-methyl-3-oxo-tetra-decanoyl-ACP + H+ + NADPH ⇌ 13-methyl-3-hydroxy-tetra-decanoyl-ACP + NADP+  (cytosol)
   Genes: 483217.6.peg.1015 or 483217.6.peg.1875 or 483217.6.peg.1885 or 483217.6.peg.46

57. 13-methyl-3-hydroxy-tetra-decanoyl-ACP hydro-lyase
   13-methyl-3-hydroxy-tetra-decanoyl-ACP → 13-methyl-trans-tetra-dec-2-enoyl-ACP + H2O  (cytosol)
   Genes: 483217.6.peg.464

58. 13-methyl-trans-tetra-dec-2-enoyl-ACPNAD+ oxidoreductase (A-specific)
   13-methyl-trans-tetra-dec-2-enoyl-ACP + H+ + NADH → 13-methyl-tetra-decanoyl-ACP + NAD+  (cytosol)
   Genes: 483217.6.peg.2671

59. 13-methyl-tetra-decanoyl-ACPmalonyl-[acyl-carrier-protein] C-acyltransferase (decarboxylating)
   13-methyl-tetra-decanoyl-ACP + H+ + Malonyl-[acyl-carrier protein] → 15-methyl-3-oxo-hexa-decanoyl-ACP + acyl carrier protein + CO2  (cytosol)
   Genes: (483217.6.peg.1882 and 483217.6.peg.1884 and 483217.6.peg.3) or (483217.6.peg.1919 and 483217.6.peg.3)

60. 15-methyl-3-oxo-hexa-decanoyl-ACPNADP+ oxidoreductase
   15-methyl-3-oxo-hexa-decanoyl-ACP + H+ + NADPH ⇌ 15-methyl-3-hydroxy-hexa-decanoyl-ACP + NADP+  (cytosol)
   Genes: 483217.6.peg.1015 or 483217.6.peg.1875 or 483217.6.peg.1885 or 483217.6.peg.46

61. 15-methyl-3-hydroxy-hexa-decanoyl-ACP hydro-lyase
   15-methyl-3-hydroxy-hexa-decanoyl-ACP → 15-methyl-trans-hexa-dec-2-enoyl-ACP + H2O  (cytosol)
   Genes: 483217.6.peg.464

62. 15-methyl-trans-hexa-dec-2-enoyl-ACPNAD+ oxidoreductase (A-specific)
   15-methyl-trans-hexa-dec-2-enoyl-ACP + H+ + NADH → 15-methyl-hexa-decanoyl-ACP + NAD+  (cytosol)
   Genes: 483217.6.peg.2671

63. 4-methyl-3-oxo-hexanoyl-ACPmalonyl-[acyl-carrier-protein] C-acyltransferase (decarboxylating)
   2-methylbutanoyl-ACP,2-methylbutyryl-ACP + H+ + Malonyl-[acyl-carrier protein] → 4-methyl-3-oxo-hexanoyl-ACP + acyl carrier protein + CO2  (cytosol)
   Genes: (483217.6.peg.1882 and 483217.6.peg.1884 and 483217.6.peg.3) or (483217.6.peg.1919 and 483217.6.peg.3)

64. 4-methyl-3-oxo-hexanoyl-ACPNADP+ oxidoreductase
   4-methyl-3-oxo-hexanoyl-ACP + H+ + NADPH ⇌ 4-methyl-3-hydroxy-hexanoyl-ACP + NADP+  (cytosol)
   Genes: 483217.6.peg.1015 or 483217.6.peg.1875 or 483217.6.peg.1885 or 483217.6.peg.46

65. 4-methyl-3-hydroxy-hexanoyl-ACP hydro-lyase
   4-methyl-3-hydroxy-hexanoyl-ACP → 4-methyl-trans-hex-2-enoyl-ACP + H2O  (cytosol)
   Genes: 483217.6.peg.464

66. 4-methyl-trans-hex-2-enoyl-ACPNAD+ oxidoreductase (A-specific)
   4-methyl-trans-hex-2-enoyl-ACP + H+ + NADH → 4-methyl-hexanoyl-ACP + NAD+  (cytosol)
   Genes: 483217.6.peg.2671

67. 4-methyl-hexanoyl-ACPmalonyl-[acyl-carrier-protein] C-acyltransferase (decarboxylating)
   4-methyl-hexanoyl-ACP + H+ + Malonyl-[acyl-carrier protein] → 6-methyl-3-oxo-octanoyl-ACP + acyl carrier protein + CO2  (cytosol)
   Genes: (483217.6.peg.1882 and 483217.6.peg.1884 and 483217.6.peg.3) or (483217.6.peg.1919 and 483217.6.peg.3)

68. 6-methyl-3-oxo-octanoyl-ACPNADP+ oxidoreductase
   6-methyl-3-oxo-octanoyl-ACP + H+ + NADPH ⇌ 6-methyl-3-hydroxy-octanoyl-ACP + NADP+  (cytosol)
   Genes: 483217.6.peg.1015 or 483217.6.peg.1875 or 483217.6.peg.1885 or 483217.6.peg.46

69. 6-methyl-3-hydroxy-octanoyl-ACP hydro-lyase
   6-methyl-3-hydroxy-octanoyl-ACP → 6-methyl-trans-oct-2-enoyl-ACP + H2O  (cytosol)
   Genes: 483217.6.peg.464

70. 6-methyl-trans-oct-2-enoyl-ACPNAD+ oxidoreductase (A-specific)
   6-methyl-trans-oct-2-enoyl-ACP + H+ + NADH → 6-methyl-octanoyl-ACP + NAD+  (cytosol)
   Genes: 483217.6.peg.2671

71. 6-methyl-octanoyl-ACPmalonyl-[acyl-carrier-protein] C-acyltransferase (decarboxylating)
   6-methyl-octanoyl-ACP + H+ + Malonyl-[acyl-carrier protein] → 8-methyl-3-oxo-decanoyl-ACP + acyl carrier protein + CO2  (cytosol)
   Genes: (483217.6.peg.1882 and 483217.6.peg.1884 and 483217.6.peg.3) or (483217.6.peg.1919 and 483217.6.peg.3)

72. 8-methyl-3-oxo-decanoyl-ACPNADP+ oxidoreductase
   8-methyl-3-oxo-decanoyl-ACP + H+ + NADPH ⇌ 8-methyl-3-hydroxy-decanoyl-ACP + NADP+  (cytosol)
   Genes: 483217.6.peg.1015 or 483217.6.peg.1875 or 483217.6.peg.1885 or 483217.6.peg.46

73. 8-methyl-3-hydroxy-decanoyl-ACP hydro-lyase
   8-methyl-3-hydroxy-decanoyl-ACP → 8-methyl-trans-dec-2-enoyl-ACP + H2O  (cytosol)
   Genes: 483217.6.peg.464

74. 8-methyl-trans-dec-2-enoyl-ACPNAD+ oxidoreductase (A-specific)
   8-methyl-trans-dec-2-enoyl-ACP + H+ + NADH → 8-methyl-decanoyl-ACP + NAD+  (cytosol)
   Genes: 483217.6.peg.2671

75. 8-methyl-decanoyl-ACPmalonyl-[acyl-carrier-protein] C-acyltransferase (decarboxylating)
   8-methyl-decanoyl-ACP + H+ + Malonyl-[acyl-carrier protein] → 10-methyl-3-oxo-dodecanoyl-ACP + acyl carrier protein + CO2  (cytosol)
   Genes: (483217.6.peg.1882 and 483217.6.peg.1884 and 483217.6.peg.3) or (483217.6.peg.1919 and 483217.6.peg.3)

76. 10-methyl-3-oxo-dodecanoyl-ACPNADP+ oxidoreductase
   10-methyl-3-oxo-dodecanoyl-ACP + H+ + NADPH ⇌ 10-methyl-3-hydroxy-dodecanoyl-ACP + NADP+  (cytosol)
   Genes: 483217.6.peg.1015 or 483217.6.peg.1875 or 483217.6.peg.1885 or 483217.6.peg.46

77. 10-methyl-3-hydroxy-dodecanoyl-ACP hydro-lyase
   10-methyl-3-hydroxy-dodecanoyl-ACP → 10-methyl-trans-dodec-2-enoyl-ACP + H2O  (cytosol)
   Genes: 483217.6.peg.464

78. 10-methyl-trans-dodec-2-enoyl-ACPNAD+ oxidoreductase (A-specific)
   10-methyl-trans-dodec-2-enoyl-ACP + H+ + NADH → 10-methyl-dodecanoyl-ACP + NAD+  (cytosol)
   Genes: 483217.6.peg.2671

79. 10-methyl-dodecanoyl-ACPmalonyl-[acyl-carrier-protein] C-acyltransferase (decarboxylating)
   10-methyl-dodecanoyl-ACP + H+ + Malonyl-[acyl-carrier protein] → 12-methyl-3-oxo-tetra-decanoyl-ACP + acyl carrier protein + CO2  (cytosol)
   Genes: (483217.6.peg.1882 and 483217.6.peg.1884 and 483217.6.peg.3) or (483217.6.peg.1919 and 483217.6.peg.3)

80. 12-methyl-3-oxo-tetra-decanoyl-ACPNADP+ oxidoreductase
   12-methyl-3-oxo-tetra-decanoyl-ACP + H+ + NADPH ⇌ 12-methyl-3-hydroxy-tetra-decanoyl-ACP + NADP+  (cytosol)
   Genes: 483217.6.peg.1015 or 483217.6.peg.1875 or 483217.6.peg.1885 or 483217.6.peg.46

81. 12-methyl-3-hydroxy-tetra-decanoyl-ACP hydro-lyase
   12-methyl-3-hydroxy-tetra-decanoyl-ACP → 12-methyl-trans-tetra-dec-2-enoyl-ACP + H2O  (cytosol)
   Genes: 483217.6.peg.464

82. 12-methyl-trans-tetra-dec-2-enoyl-ACPNAD+ oxidoreductase (A-specific)
   12-methyl-trans-tetra-dec-2-enoyl-ACP + H+ + NADH → 12-methyl-tetra-decanoyl-ACP + NAD+  (cytosol)
   Genes: 483217.6.peg.2671

83. 12-methyl-tetra-decanoyl-ACPmalonyl-[acyl-carrier-protein] C-acyltransferase (decarboxylating)
   12-methyl-tetra-decanoyl-ACP + H+ + Malonyl-[acyl-carrier protein] → 14-methyl-3-oxo-hexa-decanoyl-ACP + acyl carrier protein + CO2  (cytosol)
   Genes: (483217.6.peg.1882 and 483217.6.peg.1884 and 483217.6.peg.3) or (483217.6.peg.1919 and 483217.6.peg.3)

84. 14-methyl-3-oxo-hexa-decanoyl-ACPNADP+ oxidoreductase
   14-methyl-3-oxo-hexa-decanoyl-ACP + H+ + NADPH ⇌ 14-methyl-3-hydroxy-hexa-decanoyl-ACP + NADP+  (cytosol)
   Genes: 483217.6.peg.1015 or 483217.6.peg.1875 or 483217.6.peg.1885 or 483217.6.peg.46

85. 14-methyl-3-hydroxy-hexa-decanoyl-ACP hydro-lyase
   14-methyl-3-hydroxy-hexa-decanoyl-ACP → 14-methyl-trans-hexa-dec-2-enoyl-ACP + H2O  (cytosol)
   Genes: 483217.6.peg.464

86. 14-methyl-trans-hexa-dec-2-enoyl-ACPNAD+ oxidoreductase (A-specific)
   14-methyl-trans-hexa-dec-2-enoyl-ACP + H+ + NADH → 14-methyl-hexa-decanoyl-ACP + NAD+  (cytosol)
   Genes: 483217.6.peg.2671

87. fatty-acid--CoA ligase (tetradecanoate)
   ATP + CoA + tetradecanoate (n-C14:0) ⇌ AMP + Diphosphate + Tetradecanoyl-CoA (n-C14:0CoA)  (cytosol)
   Genes: 483217.6.peg.1778 or 483217.6.peg.2221 or 483217.6.peg.3402 or 483217.6.peg.4042 or 483217.6.peg.550 or 483217.6.peg.903

88. fatty-acid--CoA ligase (hexadecanoate), EC 6.2.1.3
   ATP + CoA + Hexadecanoate (n-C16:0) ⇌ AMP + Palmitoyl-CoA (n-C16:0CoA) + Diphosphate  (cytosol)
   Genes: 483217.6.peg.1778 or 483217.6.peg.2221 or 483217.6.peg.3402 or 483217.6.peg.4042 or 483217.6.peg.550 or 483217.6.peg.903

89. Fatty-Acid- Coenzyme A Ligase (Hexadecenoate)
   ATP + CoA + Hexadecenoate (n-C16:1) ⇌ AMP + Hexadecenoyl-CoA (n-C16:1CoA) + Diphosphate  (cytosol)
   Genes: 483217.6.peg.1778 or 483217.6.peg.2221 or 483217.6.peg.3402 or 483217.6.peg.4042 or 483217.6.peg.550 or 483217.6.peg.903

90. fatty-acid--CoA ligase (octadecanoate), EC 6.2.1.3
   ATP + CoA + octadecanoate (n-C18:0) ⇌ AMP + Diphosphate + Stearoyl-CoA (n-C18:0CoA)  (cytosol)
   Genes: 483217.6.peg.1778 or 483217.6.peg.2221 or 483217.6.peg.3402 or 483217.6.peg.4042 or 483217.6.peg.550 or 483217.6.peg.903

91. fatty-acid--CoA ligase (octadecenoate)
   ATP + CoA + octadecenoate (n-C18:1) ⇌ AMP + Octadecenoyl-CoA (n-C18:1CoA) + Diphosphate  (cytosol)
   Genes: 483217.6.peg.1778 or 483217.6.peg.2221 or 483217.6.peg.3402 or 483217.6.peg.4042 or 483217.6.peg.550 or 483217.6.peg.903

92. fatty-acid--CoA ligase (ANTEISO15)
   ATP + CoA + Fatty acid (Anteiso-C15:0) ⇌ fa4coa,Anteiso-C15:0 CoA Anteisopentadecanoyl-CoA + AMP + Diphosphate  (cytosol)
   Genes: 483217.6.peg.1778 or 483217.6.peg.2221 or 483217.6.peg.3402 or 483217.6.peg.4042 or 483217.6.peg.550 or 483217.6.peg.903

93. fatty-acid--CoA ligase (ANTEISO17)
   ATP + CoA + Fatty acid (Anteiso-C17:0) ⇌ fa12coa,Anteiso-C17:0 CoA Anteisoheptadecanoyl-CoA + AMP + Diphosphate  (cytosol)
   Genes: 483217.6.peg.1778 or 483217.6.peg.2221 or 483217.6.peg.3402 or 483217.6.peg.4042 or 483217.6.peg.550 or 483217.6.peg.903

94. fatty-acid--CoA ligase (ISO14)
   ATP + CoA + Fatty acid (Iso-C14:0) ⇌ AMP + fa1coa,Iso-C14:0 CoA Isotetradecanoyl-CoA + Diphosphate  (cytosol)
   Genes: 483217.6.peg.1778 or 483217.6.peg.2221 or 483217.6.peg.3402 or 483217.6.peg.4042 or 483217.6.peg.550 or 483217.6.peg.903

95. fatty-acid--CoA ligase (ISO15)
   ATP + CoA + Fatty acid (Iso-C15:0) ⇌ AMP + fa3coa,Iso-C15:0 CoA Isopentadecanoyl-CoA + Diphosphate  (cytosol)
   Genes: 483217.6.peg.1778 or 483217.6.peg.2221 or 483217.6.peg.3402 or 483217.6.peg.4042 or 483217.6.peg.550 or 483217.6.peg.903

96. fatty-acid--CoA ligase (ISO16)
   ATP + CoA + Fatty acid (iso-C16:0) ⇌ AMP + fa6coa,Iso-C16:0 CoA Isohexadecanoyl-CoA + Diphosphate  (cytosol)
   Genes: 483217.6.peg.1778 or 483217.6.peg.2221 or 483217.6.peg.3402 or 483217.6.peg.4042 or 483217.6.peg.550 or 483217.6.peg.903

97. fatty-acid--CoA ligase (ISO17)
   ATP + CoA + Fatty acid (Iso-C17:0) ⇌ AMP + fa11coa, Iso-C17:0 CoA Isoheptadecanoyl-CoA + Diphosphate  (cytosol)
   Genes: 483217.6.peg.1778 or 483217.6.peg.2221 or 483217.6.peg.3402 or 483217.6.peg.4042 or 483217.6.peg.550 or 483217.6.peg.903

98. beta-ketoacyl-ACP synthase, EC 2.3.1.-, 2.3.1.179, 2.3.1.180
   Acetyl-ACP + H+ + Malonyl-[acyl-carrier protein] → acyl carrier protein + Acetoacetyl-ACP + CO2  (cytosol)
   Genes: (483217.6.peg.1876 and 483217.6.peg.1882 and 483217.6.peg.1884 and 483217.6.peg.3) or (483217.6.peg.1919 and 483217.6.peg.3)

99. 3-oxoacyl-[acyl-carrier-protein] reductase (n-C4:0), EC 1.1.1.100
   Acetoacetyl-ACP + H+ + NADPH ⇌ (3R)-3-Hydroxyacyl-[acyl-carrier protein] + NADP+  (cytosol)
   Genes: 483217.6.peg.1015 or 483217.6.peg.1875 or 483217.6.peg.1885 or 483217.6.peg.46

100. 3-hydroxyacyl-[acyl-carrier-protein] dehydratase (n-C4:0), EC 4.2.1.58
   (3R)-3-Hydroxyacyl-[acyl-carrier protein] → But-2-enoyl-[acyl-carrier protein] + H2O  (cytosol)
   Genes: 483217.6.peg.464

101. enoyl-[acyl-carrier-protein] reductase (NADH) (n-C4:0), EC 2.3.1.-
   But-2-enoyl-[acyl-carrier protein] + H+ + NADH → Butyryl-ACP (n-C4:0ACP) + NAD+  (cytosol)
   Genes: 483217.6.peg.2671

102. 3-oxoacyl-[acyl-carrier-protein] synthase (n-C6:0), EC 2.3.1.86
   Butyryl-ACP (n-C4:0ACP) + H+ + Malonyl-[acyl-carrier protein] → 3-Oxohexanoyl-[acyl-carrier protein] + acyl carrier protein + CO2  (cytosol)
   Genes: (483217.6.peg.1876 and 483217.6.peg.1882 and 483217.6.peg.1884 and 483217.6.peg.3) or (483217.6.peg.1919 and 483217.6.peg.3)

103. 3-oxoacyl-[acyl-carrier-protein] reductase (n-C6:0), EC 1.1.1.100, 2.3.1.-, 2.3.1.85
   3-Oxohexanoyl-[acyl-carrier protein] + H+ + NADPH ⇌ (R)-3-Hydroxyhexanoyl-[acyl-carrier protein] + NADP+  (cytosol)
   Genes: 483217.6.peg.1015 or 483217.6.peg.1875 or 483217.6.peg.1885 or 483217.6.peg.46

104. 3-hydroxyacyl-[acyl-carrier-protein] dehydratase (n-C6:0), EC 2.3.1.-, 2.3.1.85, 2.3.1.86
   (R)-3-Hydroxyhexanoyl-[acyl-carrier protein] → H2O + trans-Hex-2-enoyl-[acyl-carrier protein]  (cytosol)
   Genes: 483217.6.peg.464

105. enoyl-[acyl-carrier-protein] reductase (NADH) (n-C6:0), EC 2.3.1.-
   H+ + NADH + trans-Hex-2-enoyl-[acyl-carrier protein] → Hexanoyl-ACP (n-C6:0ACP) + NAD+  (cytosol)
   Genes: 483217.6.peg.2671

106. 3-oxoacyl-[acyl-carrier-protein] synthase (n-C8:0), EC 2.3.1.86
   H+ + Hexanoyl-ACP (n-C6:0ACP) + Malonyl-[acyl-carrier protein] → 3-Oxooctanoyl-[acyl-carrier protein] + acyl carrier protein + CO2  (cytosol)
   Genes: (483217.6.peg.1876 and 483217.6.peg.1882 and 483217.6.peg.1884 and 483217.6.peg.3) or (483217.6.peg.1919 and 483217.6.peg.3)

107. 3-oxoacyl-[acyl-carrier-protein] reductase (n-C8:0), EC 1.1.1.100, 2.3.1.-, 2.3.1.85
   3-Oxooctanoyl-[acyl-carrier protein] + H+ + NADPH ⇌ (R)-3-Hydroxyoctanoyl-[acyl-carrier protein] + NADP+  (cytosol)
   Genes: 483217.6.peg.1015 or 483217.6.peg.1875 or 483217.6.peg.1885 or 483217.6.peg.46

108. 3-hydroxyacyl-[acyl-carrier-protein] dehydratase (n-C8:0), EC 2.3.1.-, 2.3.1.85, 2.3.1.86
   (R)-3-Hydroxyoctanoyl-[acyl-carrier protein] → H2O + trans-Oct-2-enoyl-[acyl-carrier protein]  (cytosol)
   Genes: 483217.6.peg.464

109. enoyl-[acyl-carrier-protein] reductase (NADH) (n-C8:0), EC 2.3.1.-
   H+ + NADH + trans-Oct-2-enoyl-[acyl-carrier protein] → NAD+ + Octanoyl-ACP (n-C8:0ACP)  (cytosol)
   Genes: 483217.6.peg.2671

110. 3-oxoacyl-[acyl-carrier-protein] synthase (n-C10:0), EC 2.3.1.86
   H+ + Malonyl-[acyl-carrier protein] + Octanoyl-ACP (n-C8:0ACP) → 3-Oxodecanoyl-[acyl-carrier protein] + acyl carrier protein + CO2  (cytosol)
   Genes: (483217.6.peg.1876 and 483217.6.peg.1882 and 483217.6.peg.1884 and 483217.6.peg.3) or (483217.6.peg.1919 and 483217.6.peg.3)

111. 3-oxoacyl-[acyl-carrier-protein] reductase (n-C10:0), EC 1.1.1.100, 2.3.1.-, 2.3.1.85
   3-Oxodecanoyl-[acyl-carrier protein] + H+ + NADPH ⇌ (R)-3-Hydroxydecanoyl-[acyl-carrier protein] + NADP+  (cytosol)
   Genes: 483217.6.peg.1015 or 483217.6.peg.1875 or 483217.6.peg.1885 or 483217.6.peg.46

112. 3-hydroxyacyl-[acyl-carrier-protein] dehydratase (n-C10:0), EC 2.3.1.-, 2.3.1.85, 2.3.1.86
   (R)-3-Hydroxydecanoyl-[acyl-carrier protein] → H2O + trans-Dec-2-enoyl-[acyl-carrier protein]  (cytosol)
   Genes: 483217.6.peg.464

113. enoyl-[acyl-carrier-protein] reductase (NADH) (n-C10:0), EC 2.3.1.-
   H+ + NADH + trans-Dec-2-enoyl-[acyl-carrier protein] → Decanoyl-ACP (n-C10:0ACP) + NAD+  (cytosol)
   Genes: 483217.6.peg.2671

114. 3-oxoacyl-[acyl-carrier-protein] synthase (n-C12:0), EC 2.3.1.86
   Decanoyl-ACP (n-C10:0ACP) + H+ + Malonyl-[acyl-carrier protein] → 3-Oxododecanoyl-[acyl-carrier protein] + acyl carrier protein + CO2  (cytosol)
   Genes: (483217.6.peg.1876 and 483217.6.peg.1882 and 483217.6.peg.1884 and 483217.6.peg.3) or (483217.6.peg.1919 and 483217.6.peg.3)

115. 3-oxoacyl-[acyl-carrier-protein] reductase (n-C12:0), EC 1.1.1.100, 2.3.1.-, 2.3.1.85
   3-Oxododecanoyl-[acyl-carrier protein] + H+ + NADPH ⇌ (R)-3-Hydroxydodecanoyl-[acyl-carrier protein] + NADP+  (cytosol)
   Genes: 483217.6.peg.1015 or 483217.6.peg.1875 or 483217.6.peg.1885 or 483217.6.peg.46

116. 3-hydroxyacyl-[acyl-carrier-protein] dehydratase (n-C12:0), EC 2.3.1.-, 2.3.1.85, 2.3.1.86
   (R)-3-Hydroxydodecanoyl-[acyl-carrier protein] → H2O + trans-Dodec-2-enoyl-[acyl-carrier protein]  (cytosol)
   Genes: 483217.6.peg.464

117. enoyl-[acyl-carrier-protein] reductase (NADH) (n-C12:0), EC 2.3.1.-
   H+ + NADH + trans-Dodec-2-enoyl-[acyl-carrier protein] → Dodecanoyl-ACP (n-C12:0ACP) + NAD+  (cytosol)
   Genes: 483217.6.peg.2671